One subsystem of iCN718 strain model 470.1864, a genome-scale metabolic model of Acinetobacter baumannii strain 470.1864: 4 reactions and 16 genes.

1. Acetyl-CoA carboxylase, EC 6.4.1.2
   Acetyl-CoA + ATP C10H12N5O13P3 + Bicarbonate -> ADP C10H12N5O10P2 + H+ + Malonyl CoA C24H33N7O19P3S + Phosphate  (cytosol)
   Genes: (ABAYE0614 or ABAYE1537 or ABAYE1538 or ABAYE3153) and (ABAYE1537 or ABAYE2291 or ABAYE2438)

2. Malonyl-CoA-ACP transacylase, EC 2.3.1.-, 2.3.1.0, 2.3.1.39
   Acyl carrier protein + Malonyl CoA C24H33N7O19P3S -> CoA + Malonyl-[acyl-carrier protein]  (cytosol)
   Genes: ABAYE2227 or ABAYE2993

3. Acetyl-CoA ACP transacylase, EC 2.3.1.-, 2.3.1.179, 2.3.1.180
   Acyl carrier protein + Acetyl-CoA -> Acetyl-ACP + CoA  (cytosol)
   Genes: ABAYE2562

4. PPACO
   Acyl carrier protein + Propanoyl-CoA -> CoA + Propanoyl-ACP  (cytosol)
   Genes: ABAYE1514 or ABAYE1706 or ABAYE2246 or (ABAYE2992 and ABAYE3250 and ABAYE2951 and ABAYE2562 and ABAYE1586)

Genes: ABAYE0614, ABAYE1537, ABAYE1538, ABAYE3153, ABAYE2291, ABAYE2438, ABAYE2227, ABAYE2993, ABAYE2562, ABAYE1514, ABAYE1706, ABAYE2246, ABAYE2992, ABAYE3250, ABAYE2951, ABAYE1586

Subsystem: Fatty acid biosynthesis